KBase model GCF_000199675.1: Histidine metabolism
Organism: Anaerolinea thermophila UNI-1
14 reactions and 14 genes.
The model file names no subsystems; reactions are grouped by the subsystem or pathway that their identifiers have in BiGG, VMH, KEGG or MetaCyc, so a group may be only a fragment of its pathway.

1. 5-Amino-2-oxopentanoate:2-oxoglutarate aminotransferase (rxn02320_c0), EC 2.6.1.9
   2-Oxoglutarate + L-histidinol-phosphate <-> L-Glutamate + imidazole acetol-phosphate  (cytosol)
   Genes: ANT_RS11850

2. 5-Formiminotetrahydrofolate:L-glutamate N-formiminotransferase (rxn01641_c0), EC 2.1.2.5
   L-Glutamate + 5-Formiminotetrahydrofolate <-> Tetrahydrofolate + N-Formimino-L-glutamate  (cytosol)
   Genes: ANT_RS05610

3. 1-(5-phospho-D-ribosyl)-ATP:diphosphate phospho-alpha-D-ribosyl-transferase (rxn00789_c0), EC 2.4.2.17
   ATP + PRPP -> PPi + H+ + Phosphoribosyl-ATP  (cytosol)
   Genes: ANT_RS11860

4. Phosphoribosyl-ATP pyrophosphohydrolase (rxn02834_c0), EC 3.6.1.31
   H2O + Phosphoribosyl-ATP -> PPi + 2 H+ + Phosphoribosyl-AMP  (cytosol)
   Genes: ANT_RS11820 and ANT_RS11825

5. 1-(5-phospho-D-ribosyl)-AMP 1,6-hydrolase (rxn02835_c0), EC 3.5.4.19
   H2O + Phosphoribosyl-AMP <-> phosphoribosylformiminoaicar-phosphate  (cytosol)
   Genes: ANT_RS11820 and ANT_RS11825

6. N-(5'-Phospho-D-ribosylformimino)-5-amino-1- (5''-phospho-D-ribosyl)-4-imidazolecarboxamide ketol-isomerase (rxn03175_c0), EC 5.3.1.16
   H+ + phosphoribosylformiminoaicar-phosphate <-> phosphoribulosylformimino-AICAR-phosphate  (cytosol)
   Genes: ANT_RS11835

7. Imidazole-glycerol-3-phosphate synthase (rxn03135_c0), EC 2.4.2.-, 4.1.3.-, 4.3.2.10
   L-Glutamine + phosphoribulosylformimino-AICAR-phosphate -> L-Glutamate + 2 H+ + D-erythro-imidazol-glycerol-phosphate + AICAR  (cytosol)
   Genes: ANT_RS11830 and ANT_RS11840

8. D-erythro-1-(Imidazol-4-yl)glycerol 3-phosphate hydro-lyase (rxn02473_c0), EC 4.2.1.19
   D-erythro-imidazol-glycerol-phosphate -> H2O + imidazole acetol-phosphate  (cytosol)
   Genes: ANT_RS11845

9. L-Histidinol-phosphate phosphohydrolase (rxn02160_c0), EC 3.1.3.15
   H2O + L-histidinol-phosphate -> Phosphate + L-Histidinol  (cytosol)
   Genes: ANT_RS03805

10. L-Histidinol:NAD+ oxidoreductase (rxn02159_c0), EC 1.1.1.23
   NAD + L-Histidinol <-> NADH + H+ + L-Histidinal  (cytosol)
   Genes: ANT_RS11855

11. L-Histidinal:NAD+ oxidoreductase (rxn00863_c0), EC 1.1.1.23
   H2O + NAD + L-Histidinal -> NADH + 2 H+ + L-Histidine  (cytosol)
   Genes: ANT_RS11855

12. L-histidine ammonia-lyase (urocanate-forming) (rxn00867_c0), EC 4.3.1.3
   L-Histidine -> NH3 + Urocanate  (cytosol)
   Genes: ANT_RS09280

13. 4,5-Dihydro-4-oxo-5-imidazolepropanoate hydro-lyase (rxn02085_c0), EC 4.2.1.49
   H+ + 4-Imidazolone-5-propanoate <-> H2O + Urocanate  (cytosol)
   Genes: ANT_RS15820

14. 4-imidazolone-5-propanoate amidohydrolase (rxn01642_c0), EC 3.5.2.7
   H2O + H+ + 4-Imidazolone-5-propanoate -> N-Formimino-L-glutamate  (cytosol)
   Genes: ANT_RS12380

Genes: ANT_RS11850, ANT_RS09280, ANT_RS11860, ANT_RS03805, ANT_RS11855, ANT_RS11820, ANT_RS11825, ANT_RS11835, ANT_RS12380, ANT_RS11830, ANT_RS11840, ANT_RS15820, ANT_RS11845, ANT_RS05610